One subsystem of The Consensus Genome-Scale Metabolic Model of Yeast (hongzhonglu/digital_cell_course), a genome-scale metabolic model of Saccharomyces cerevisiae S288C: 19 reactions and 10 genes.

reaction | equation | compartment | EC | gene rule | PMID
2-aceto-2-hydroxybutanoate synthase | 2-oxobutanoate + H+ + pyruvate => (S)-2-acetyl-2-hydroxybutanoate + CO2 | mitochondrion | 2.2.1.6 | (ILV6 [YCL009C] and ILV2 [YMR108W]) or ILV2 [YMR108W] | 8972574
ketol-acid reductoisomerase (2-aceto-2-hydroxybutanoate) | (S)-2-acetyl-2-hydroxybutanoate + H+ + NADPH => (2R,3R)-2,3-dihydroxy-3-methylpentanoate + NADP(+) | mitochondrion | 1.1.1.86 | ILV5 [YLR355C] | 3027658
dihydroxy-acid dehydratase (2,3-dihydroxy-3-methylpentanoate) | (2R,3R)-2,3-dihydroxy-3-methylpentanoate => (S)-3-methyl-2-oxopentanoate + H2O | mitochondrion | 4.2.1.9 | ILV3 [YJR016C] | 14576278
isoleucine transaminase | 2-oxoglutarate + L-isoleucine <=> (S)-3-methyl-2-oxopentanoate + L-glutamate | mitochondrion | 2.6.1.42 | BAT1 [YHR208W] | 8798704
leucine transaminase | 2-oxoglutarate + L-leucine <=> 4-methyl-2-oxopentanoate + L-glutamate | mitochondrion | 2.6.1.42 | BAT1 [YHR208W] | 8798704
valine transaminase, mitochondiral | 2-oxoglutarate + L-valine <=> 3-methyl-2-oxobutanoate + L-glutamate | mitochondrion | 2.6.1.42 | BAT1 [YHR208W] | 9748245
2-isopropylmalate synthase | 3-methyl-2-oxobutanoate + acetyl-CoA + H2O => 2-isopropylmalate + CoA + H+ | mitochondrion | 2.3.3.13 | LEU4 [YNL104C] | 6090272
2-isopropylmalate synthase | 3-methyl-2-oxobutanoate + acetyl-CoA + H2O => 2-isopropylmalate + CoA + H+ | cytoplasm | 2.3.3.13 | LEU4 [YNL104C] or LEU9 [YOR108W] | 6090272
2-isopropylmalate hydratase | 2-isopropylmaleic acid + H2O <=> 2-isopropylmalate | cytoplasm | 4.2.1.33 | LEU1 [YGL009C] | 3071717
2-oxo-4-methyl-3-carboxypentanoate decarboxylation | (2S)-2-isopropyl-3-oxosuccinate + H+ => 4-methyl-2-oxopentanoate + CO2 | mitochondrion | 2.6.1.42 | - | -
3-isopropylmalate dehydratase | (2R,3S)-3-isopropylmalate <=> 2-isopropylmaleic acid + H2O | cytoplasm | 4.2.1.33 | LEU1 [YGL009C] | 3071717
3-isopropylmalate dehydrogenase | (2R,3S)-3-isopropylmalate + NAD => (2S)-2-isopropyl-3-oxosuccinate + H+ + NADH | cytoplasm | 1.1.1.85 | LEU2 [YCL018W] | 6297759
2-oxo-4-methyl-3-carboxypentanoate decarboxylation | (2S)-2-isopropyl-3-oxosuccinate + H+ => 4-methyl-2-oxopentanoate + CO2 | cytoplasm | 2.6.1.42 | - | -
leucine transaminase | 2-oxoglutarate + L-leucine <=> 4-methyl-2-oxopentanoate + L-glutamate | cytoplasm | 2.6.1.42 | BAT2 [YJR148W] | 9748245
isoleucine transaminase | 2-oxoglutarate + L-isoleucine <=> (S)-3-methyl-2-oxopentanoate + L-glutamate | cytoplasm | 2.6.1.42 | BAT2 [YJR148W] | 8798704
acetolactate synthase | H+ + 2 pyruvate => 2-acetyllactic acid + CO2 | mitochondrion | 2.2.1.6 | (ILV6 [YCL009C] and ILV2 [YMR108W]) or ILV2 [YMR108W] | 8972574
acetohydroxy acid isomeroreductase | 2-acetyllactic acid + H+ + NADPH => (R)-2,3-dihydroxy-3-methylbutanoate + NADP(+) | mitochondrion | 1.1.1.86 | ILV5 [YLR355C] | 8972574
dihydroxy-acid dehydratase (2,3-dihydroxy-3-methylbutanoate) | (R)-2,3-dihydroxy-3-methylbutanoate => 3-methyl-2-oxobutanoate + H2O | mitochondrion | 4.2.1.9 | ILV3 [YJR016C] | 14576278
(2R,3S)-3-methylmalate:NAD+ oxidoreductase | NAD + (2R,3S)-3-methylmalate => 2-oxobutanoate + CO2 + NADH | cytoplasm | 1.1.1.-, 1.1.1.85 | - | -

Genes: ILV6, ILV2, LEU1, LEU4, LEU9, LEU2, ILV5, ILV3, BAT2, BAT1

Subsystem: Valine, leucine and isoleucine metabolism